# Metabolic pathways - Leucobacter luti (part 6 of 6)
KEGG pathway llut01100
Organism: Leucobacter luti (Prokaryotes > Bacteria > Actinomycetota > Leucobacter)
Genes are placed on KEGG's reference pathway by orthology. The organism may not use every step.

## Further reactions
- Biotin <=> Biotinyl-5'-AMP. ATP + Biotin <=> Diphosphate + Biotinyl-5'-AMP (R01074, EC 6.3.4.15). Catalysed by BirA family transcriptional regulator, biotin operon repressor / biotin---[acetyl-CoA-carboxylase] ligase: K1X41_11215.
- Biotinyl-5'-AMP <=> Holo-[carboxylase]. Biotinyl-5'-AMP + Apo-[carboxylase] <=> AMP + Holo-[carboxylase] (R05145, EC 6.3.4.15). Catalysed by BirA family transcriptional regulator, biotin operon repressor / biotin---[acetyl-CoA-carboxylase] ligase: K1X41_11215.
- HCO3- <=> CO2. HCO3- + H+ <=> CO2 + H2O (R10092, EC 4.2.1.1). Catalysed by carbonic anhydrase: K1X41_13150.
- (S)-Ureidoglycolate <=> Oxalureate. (S)-Ureidoglycolate + NAD+ <=> Oxalureate + NADH + H+ (R02935, EC 1.1.1.350). Catalysed by ureidoglycolate dehydrogenase (NAD+): K1X41_00900.
- (S)-Ureidoglycolate <=> Oxalureate. (S)-Ureidoglycolate + NADP+ <=> Oxalureate + NADPH + H+ (R02936, EC 1.1.1.154). Catalysed by ureidoglycolate dehydrogenase (NAD+): K1X41_00900.
- Tetrahydrobiopterin <=> 7,8-Dihydrobiopterin. Tetrahydrobiopterin + NADP+ <=> 7,8-Dihydrobiopterin + NADPH + H+ (R11765, EC 1.5.1.3). Catalysed by dihydrofolate reductase: K1X41_04085.
- Reduced FMN <=> FMN. Reduced FMN + NADP+ <=> FMN + NADPH + H+ (R05706, EC 1.5.1.38). Catalysed by FMN reductase: K1X41_06730, K1X41_07530.
- 2-Hydroxyhepta-2,4-dienedioate <=> 2,4-Dihydroxyhept-2-enedioate. 2-Hydroxyhepta-2,4-dienedioate + H2O <=> 2,4-Dihydroxyhept-2-enedioate (R06897, EC 4.2.1.-). Catalysed by 2-oxo-hept-3-ene-1,7-dioate hydratase: hpaH (K1X41_14330).
- 2-Oxohept-3-enedioate <=> 2,4-Dihydroxyhept-2-enedioate. 2-Oxohept-3-enedioate + H2O <=> 2,4-Dihydroxyhept-2-enedioate (R04132, EC 4.2.1.-). Catalysed by 2-oxo-hept-3-ene-1,7-dioate hydratase: hpaH.
- Formaldehyde <=> Formate. Formaldehyde + NAD+ + H2O <=> Formate + NADH + H+ (R00604, EC 1.2.1.46). Catalysed by glutathione-independent formaldehyde dehydrogenase: fdhA (K1X41_08110).
- S-(Hydroxymethyl)glutathione <=> S-Formylglutathione. S-(Hydroxymethyl)glutathione + NAD+ <=> S-Formylglutathione + NADH + H+ (R06983, EC 1.1.1.284). Catalysed by S-(hydroxymethyl)glutathione dehydrogenase / alcohol dehydrogenase: K1X41_03155, K1X41_13950, K1X41_14710.
- 5,6,7,8-Tetrahydromethanopterin + Formaldehyde <=> 5,10-Methylenetetrahydromethanopterin. 5,6,7,8-Tetrahydromethanopterin + Formaldehyde <=> 5,10-Methylenetetrahydromethanopterin + H2O (R08058, EC 4.2.1.147). Catalysed by 5,6,7,8-tetrahydromethanopterin hydro-lyase: fae (K1X41_04055).
- Propanoate <=> Propanoyl-CoA. ATP + Propanoate + CoA <=> AMP + Diphosphate + Propanoyl-CoA (R00925, EC 6.2.1.1, 6.2.1.17). Catalysed by acetyl-CoA synthetase: acs, K1X41_10675; propionyl-CoA synthetase: K1X41_04640.
- Propanoate <=> Propanoyl phosphate. ATP + Propanoate <=> ADP + Propanoyl phosphate (R01353, EC 2.7.2.1). Catalysed by acetate kinase: K1X41_07100.
- D-Tagatose 6-phosphate <=> D-Tagatose 1,6-bisphosphate. D-Tagatose 6-phosphate + ATP <=> D-Tagatose 1,6-bisphosphate + ADP (R03236, EC 2.7.1.11). Catalysed by ATP-dependent phosphofructokinase / diphosphate-dependent phosphofructokinase: K1X41_06270.
- myo-Inositol 4-phosphate <=> myo-Inositol. myo-Inositol 4-phosphate + H2O <=> myo-Inositol + Orthophosphate (R01186, EC 3.1.3.25). Catalysed by myo-inositol-1(or 4)-monophosphatase: K1X41_00725, K1X41_04410.
- Agmatine <=> N-Carbamoylputrescine. Agmatine + H2O <=> N-Carbamoylputrescine + Ammonia (R01416, EC 3.5.3.12). Catalysed by agmatine deiminase: K1X41_04815, K1X41_08930.
- 4-Aminobutyraldehyde <=> 4-Aminobutanoate. 4-Aminobutyraldehyde + NADP+ + H2O <=> 4-Aminobutanoate + NADPH + H+ (R01986, EC 1.2.1.3). Catalysed by aldehyde dehydrogenase (NAD+): K1X41_06250.
- 4-Aminobutyraldehyde <=> 4-Aminobutanoate. 4-Aminobutyraldehyde + NAD+ + H2O <=> 4-Aminobutanoate + NADH + H+ (R02549, EC 1.2.1.3, 1.2.1.-). Catalysed by aldehyde dehydrogenase (NAD+): K1X41_06250; 4-guanidinobutyraldehyde dehydrogenase / NAD-dependent aldehyde dehydrogenase: K1X41_04045.
- Putrescine <=> N-Acetylputrescine. Acetyl-CoA + Putrescine <=> CoA + N-Acetylputrescine (R01154, EC 2.3.1.57). Catalysed by diamine N-acetyltransferase: K1X41_07355.
- 3,4-Dihydroxymandelaldehyde <=> 3,4-Dihydroxyphenylethyleneglycol. 3,4-Dihydroxyphenylethyleneglycol + NAD+ <=> 3,4-Dihydroxymandelaldehyde + NADH + H+ (R04880, EC 1.1.1.1). Catalysed by S-(hydroxymethyl)glutathione dehydrogenase / alcohol dehydrogenase: K1X41_03155, K1X41_13950, K1X41_14710; alcohol dehydrogenase, propanol-preferring: adhP, K1X41_08015.
- Creatinine <=> N-Methylhydantoin. Creatinine + H2O <=> N-Methylhydantoin + Ammonia (R02922, EC 3.5.4.21). Catalysed by cytosine/creatinine deaminase: K1X41_08255.
- L-Glutamate 5-semialdehyde <=> L-Glutamate. L-Glutamate 5-semialdehyde + NAD+ + H2O <=> L-Glutamate + NADH + H+ (R00245, EC 1.2.1.88). Catalysed by RHH-type transcriptional regulator, proline utilization regulon repressor / proline dehydrogenase / delta 1-pyrroline-5-carboxylate dehydrogenase: K1X41_06610, K1X41_08525.
- UDP-L-arabinose <=> UDP-L-arabinofuranose (R09009, EC 5.4.99.9). Catalysed by UDP-galactopyranose mutase: glf.
- sn-Glycerol 3-phosphate <=> Glycerol. sn-Glycerol 3-phosphate + H2O <=> Glycerol + Orthophosphate (R00841, EC 3.1.3.21). Catalysed by glycerol-1-phosphatase: K1X41_05760.
- sn-Glycerol 3-phosphate <=> Glycerone phosphate. sn-Glycerol 3-phosphate + NAD+ <=> Glycerone phosphate + NADH + H+ (R00842, EC 1.1.1.94). Catalysed by glycerol-3-phosphate dehydrogenase (NAD(P)+): K1X41_00310.
- sn-Glycerol 3-phosphate <=> Glycerone phosphate. sn-Glycerol 3-phosphate + NADP+ <=> Glycerone phosphate + NADPH + H+ (R00844, EC 1.1.1.94). Catalysed by glycerol-3-phosphate dehydrogenase (NAD(P)+): K1X41_00310.
- sn-Glycerol 3-phosphate <=> Glycerol. ATP + Glycerol <=> ADP + sn-Glycerol 3-phosphate (R00847, EC 2.7.1.30). Catalysed by glycerol kinase: glpK (K1X41_10190).
- sn-Glycerol 3-phosphate <=> Glycerone phosphate. sn-Glycerol 3-phosphate + FAD <=> Glycerone phosphate + FADH2 (R00848, EC 1.1.5.3). Catalysed by glycerol-3-phosphate dehydrogenase: K1X41_10200, K1X41_14830, K1X41_15220.
- Acylglycerone phosphate <=> O-Alkylglycerone phosphate. Acylglycerone phosphate + Long-chain alcohol <=> O-Alkylglycerone phosphate + Long-chain acid anion (R04311, EC 2.5.1.26). Catalysed by alkyldihydroxyacetonephosphate synthase: K1X41_14850.
- 1,2-Diacyl-sn-glycerol <=> Phosphatidate. ATP + 1,2-Diacyl-sn-glycerol <=> ADP + Phosphatidate (R02240, EC 2.7.1.107). Catalysed by diacylglycerol kinase (ATP): K1X41_11015.
- N-Acetyl-D-glucosamine 6-phosphate <=> D-Glucosamine 6-phosphate. N-Acetyl-D-glucosamine 6-phosphate + H2O <=> D-Glucosamine 6-phosphate + Acetate (R02059, EC 3.5.1.25). Catalysed by N-acetylglucosamine-6-phosphate deacetylase: nagA (K1X41_07305).
- 5-Dehydro-4-deoxy-D-glucuronate <=> (4S)-4,6-Dihydroxy-2,5-dioxohexanoate (R04383, EC 5.3.1.17). Catalysed by 4-deoxy-L-threo-5-hexosulose-uronate ketol-isomerase: kduI (K1X41_09655).
- CDP-diacylglycerol <=> Phosphatidylglycerophosphate. CDP-diacylglycerol + sn-Glycerol 3-phosphate <=> CMP + Phosphatidylglycerophosphate (R01801, EC 2.7.8.5). Catalysed by CDP-diacylglycerol---glycerol-3-phosphate 3-phosphatidyltransferase: pgsA (K1X41_03990).
- Cardiolipin <=> Phosphatidylglycerol. 2 Phosphatidylglycerol <=> Cardiolipin + Glycerol (R07390, EC 2.7.8.-). Catalysed by cardiolipin synthase A/B: cls (K1X41_04895).
- D-Glucose 6-phosphate <=> D-Glucose. ATP + D-Glucose <=> ADP + D-Glucose 6-phosphate (R00299, EC 2.7.1.2). Catalysed by glucokinase: K1X41_07350.
- D-Glucose 6-phosphate <=> D-Fructose 6-phosphate (R00771, EC 5.3.1.9). Catalysed by glucose-6-phosphate isomerase: K1X41_01745.
- D-Glucose 6-phosphate <=> 1D-myo-Inositol 3-phosphate (R07324, EC 5.5.1.4). Catalysed by myo-inositol-1-phosphate synthase: K1X41_09150.
- D-Ornithine <=> D-Arginine. D-Arginine + H2O <=> D-Ornithine + Urea (R02458, EC 3.5.3.10). Catalysed by guanidinobutyrase / D-arginase: speB (K1X41_05800), speB (K1X41_11775).
- Glutathione <=> Cys-Gly. Glutathione + H2O <=> Cys-Gly + L-Glutamate (R00494, EC 3.4.19.13). Catalysed by gamma-glutamyltranspeptidase / glutathione hydrolase: K1X41_10855.
- Cys-Gly <=> Glycine + L-Cysteine. Cys-Gly + H2O <=> L-Cysteine + Glycine (R00899, EC 3.4.11.1, 3.4.11.2). Catalysed by leucyl aminopeptidase: K1X41_06110, K1X41_12165; aminopeptidase N: pepN (K1X41_00105).
- Glutathione <=> (5-L-Glutamyl)-L-amino acid. Glutathione + L-Amino acid <=> Cys-Gly + (5-L-Glutamyl)-L-amino acid (R01262, EC 2.3.2.2). Catalysed by gamma-glutamyltranspeptidase / glutathione hydrolase: K1X41_10855.
- R-S-Glutathione <=> R-S-Cysteinylglycine. R-S-Glutathione + H2O <=> R-S-Cysteinylglycine + L-Glutamate (R03916, EC 2.3.2.2). Catalysed by gamma-glutamyltranspeptidase / glutathione hydrolase: K1X41_10855.
- R-S-Cysteinylglycine <=> S-Substituted L-cysteine. R-S-Cysteinylglycine + H2O <=> S-Substituted L-cysteine + Glycine (R04951, EC 3.4.11.1, 3.4.11.2). Catalysed by leucyl aminopeptidase: K1X41_06110, K1X41_12165; aminopeptidase N: pepN.
- Glutathione disulfide <=> Glutathione. Hydrogen peroxide + 2 Glutathione <=> Glutathione disulfide + 2 H2O (R00274, EC 1.11.1.9). Catalysed by glutathione peroxidase: K1X41_01135.
- Peptide <=> L-Proline. Peptide + H2O <=> L-Proline + Peptide (R00135, EC 3.4.11.5). Catalysed by proline iminopeptidase: pip (K1X41_12090).
- 4-Hydroxy-2-oxoglutarate <=> Glyoxylate. 4-Hydroxy-2-oxoglutarate <=> Pyruvate + Glyoxylate (R00470, EC 4.1.3.42). Catalysed by 2-dehydro-3-deoxyphosphogluconate aldolase / (4S)-4-hydroxy-2-oxoglutarate aldolase: K1X41_09700.
- Formamide <=> Ammonia. Formamide + H2O <=> Formate + Ammonia (R00524, EC 3.5.1.49). Catalysed by formamidase: K1X41_04450.
- Nitrile <=> Ammonia. Nitrile + 2 H2O <=> Carboxylate + Ammonia (R00540, EC 3.5.5.1). Catalysed by nitrilase: K1X41_10075.
- ITP <=> IMP. ITP + H2O <=> IMP + Diphosphate (R00720, EC 3.6.1.66). Catalysed by XTP/dITP diphosphohydrolase: rdgB.
- ITP <=> IDP. ATP + IDP <=> ADP + ITP (R00722, EC 2.7.4.6). Catalysed by nucleoside-diphosphate kinase: ndk.
- Ethanol <=> Acetaldehyde. Ethanol + NAD+ <=> Acetaldehyde + NADH + H+ (R00754, EC 1.1.1.1). Catalysed by S-(hydroxymethyl)glutathione dehydrogenase / alcohol dehydrogenase: K1X41_03155, K1X41_13950, K1X41_14710; alcohol dehydrogenase, propanol-preferring: adhP, K1X41_08015.
- Dolichyl phosphate D-mannose <=> GDP-mannose + Dolichyl phosphate. GDP-mannose + Dolichyl phosphate <=> GDP + Dolichyl phosphate D-mannose (R01009, EC 2.4.1.83). Catalysed by dolichol-phosphate mannosyltransferase: K1X41_11675.
- D-Ribose <=> D-Ribose 5-phosphate. ATP + D-Ribose <=> ADP + D-Ribose 5-phosphate (R01051, EC 2.7.1.15). Catalysed by ribokinase: K1X41_14995, K1X41_15060.
- O-Acetyl-L-homoserine <=> L-Homocysteine. O-Acetyl-L-homoserine + Hydrogen sulfide <=> L-Homocysteine + Acetate (R01287, EC 2.5.1.49). Catalysed by O-acetylhomoserine (thiol)-lyase: K1X41_04690, K1X41_11135.
- 5-Methylcytosine <=> Thymine. 5-Methylcytosine + H2O <=> Thymine + Ammonia (R01411, EC 3.5.4.1). Catalysed by cytosine/creatinine deaminase: K1X41_08255.
- Deoxycytidine <=> dCMP. dCMP + H2O <=> Deoxycytidine + Orthophosphate (R01664, EC 3.1.3.5). Catalysed by 5'-nucleotidase: K1X41_09225; 5'-nucleotidase: K1X41_10940.
- Pyridoxal <=> Pyridoxamine. Pyridoxamine + H2O + Oxygen <=> Pyridoxal + Ammonia + Hydrogen peroxide (R01710, EC 1.4.3.5). Catalysed by pyridoxamine 5'-phosphate oxidase: K1X41_08445.
- Pyridoxal <=> Pyridoxine. Pyridoxine + Oxygen <=> Pyridoxal + Hydrogen peroxide (R01711, EC 1.4.3.5). Catalysed by pyridoxamine 5'-phosphate oxidase: K1X41_08445.
- O-Acetyl-L-homoserine <=> L-Homoserine. Acetyl-CoA + L-Homoserine <=> CoA + O-Acetyl-L-homoserine (R01776, EC 2.3.1.31). Catalysed by homoserine O-acetyltransferase/O-succinyltransferase: K1X41_04695.
- O-Acetyl-L-homoserine <=> L-Homocysteine. O-Acetyl-L-homoserine + Thiosulfate + Thioredoxin + H+ <=> L-Homocysteine + Sulfite + Thioredoxin disulfide + Acetate (R02026). Catalysed by O-acetylhomoserine (thiol)-lyase: K1X41_04690, K1X41_11135.
- Imidazole-4-acetaldehyde <=> Imidazole-4-acetate. Imidazole-4-acetaldehyde + NAD+ + H2O <=> Imidazole-4-acetate + NADH + H+ (R04065, EC 1.2.1.3). Catalysed by aldehyde dehydrogenase (NAD+): K1X41_06250.
- Nicotinamide-beta-riboside <=> Nicotinamide. Nicotinamide-beta-riboside + Orthophosphate <=> Nicotinamide + alpha-D-Ribose 1-phosphate (R02294, EC 2.4.2.1). Catalysed by purine-nucleoside phosphorylase: K1X41_06835.
- Nicotinamide-beta-riboside <=> Nicotinamide D-ribonucleotide. Nicotinamide D-ribonucleotide + H2O <=> Nicotinamide-beta-riboside + Orthophosphate (R02323, EC 3.1.3.5). Catalysed by 5'-nucleotidase: K1X41_09225; 5'-nucleotidase: K1X41_10940.
- Nicotinamide D-ribonucleotide <=> NAD+. ATP + Nicotinamide D-ribonucleotide <=> Diphosphate + NAD+ (R00137, EC 2.7.7.18). Catalysed by nicotinate-nucleotide adenylyltransferase: nadD.
- Nicotinamide D-ribonucleotide <=> Nicotinate D-ribonucleotide. Nicotinamide D-ribonucleotide + H2O <=> Nicotinate D-ribonucleotide + Ammonia (R02322, EC 3.5.1.42). Catalysed by nicotinamide-nucleotide amidase: K1X41_03985.
- L-Rhamnose <=> L-Rhamnulose (R02437, EC 5.3.1.14). Catalysed by L-rhamnose isomerase / sugar isomerase: rhaI (K1X41_09805).
- L-Rhamnulose <=> L-Rhamnulose 1-phosphate. ATP + L-Rhamnulose <=> ADP + L-Rhamnulose 1-phosphate (R03014, EC 2.7.1.5). Catalysed by rhamnulokinase: K1X41_09760.
- Deoxycytidine <=> Deoxyuridine. Deoxycytidine + H2O <=> Deoxyuridine + Ammonia (R02485, EC 3.5.4.5). Catalysed by cytidine deaminase: K1X41_09925.
- Deoxyuridine <=> dUMP. dUMP + H2O <=> Deoxyuridine + Orthophosphate (R02102, EC 3.1.3.5). Catalysed by 5'-nucleotidase: K1X41_09225; 5'-nucleotidase: K1X41_10940.
- Deoxyuridine <=> Uracil. Deoxyuridine + Orthophosphate <=> Uracil + 2-Deoxy-D-ribose 1-phosphate (R02484, EC 2.4.2.3, 2.4.2.1). Catalysed by uridine phosphorylase: K1X41_06170, K1X41_15065; purine-nucleoside phosphorylase: K1X41_06835.
- beta-D-Fructose 6-phosphate <=> alpha-D-Glucose 6-phosphate. alpha-D-Glucose 6-phosphate <=> beta-D-Fructose 6-phosphate (R02740, EC 5.3.1.9). Catalysed by glucose-6-phosphate isomerase: K1X41_01745.
- 2-Deoxy-D-ribose 5-phosphate <=> Deoxyribose. 2-Deoxy-D-ribose 5-phosphate + ADP <=> Deoxyribose + ATP (R02750, EC 2.7.1.15). Catalysed by ribokinase: K1X41_14995, K1X41_15060.
- 3-Oxoacyl-[acyl-carrier protein] <=> (3R)-3-Hydroxyacyl-[acyl-carrier protein]. (3R)-3-Hydroxyacyl-[acyl-carrier protein] + NADP+ <=> 3-Oxoacyl-[acyl-carrier protein] + NADPH + H+ (R02767, EC 1.1.1.100). Catalysed by 3-oxoacyl-[acyl-carrier protein] reductase: K1X41_06180, K1X41_09565, K1X41_11195, K1X41_12440, K1X41_14675.
- UDP-N-acetylmuramoyl-L-alanine <=> UDP-N-acetylmuramoyl-L-alanyl-D-glutamate. ATP + UDP-N-acetylmuramoyl-L-alanine + D-Glutamate <=> ADP + Orthophosphate + UDP-N-acetylmuramoyl-L-alanyl-D-glutamate (R02783, EC 6.3.2.9). Catalysed by UDP-N-acetylmuramoylalanine--D-glutamate ligase: murD (K1X41_02745).
- UDP-N-acetylmuramoyl-L-alanyl-gamma-D-glutamyl-L-lysine <=> UDPMurNAc(oyl-L-Ala-D-gamma-Glu-L-Lys-D-Ala-D-Ala). ATP + UDP-N-acetylmuramoyl-L-alanyl-gamma-D-glutamyl-L-lysine + D-Alanyl-D-alanine <=> ADP + Orthophosphate + UDPMurNAc(oyl-L-Ala-D-gamma-Glu-L-Lys-D-Ala-D-Ala) (R04573, EC 6.3.2.10). Catalysed by UDP-N-acetylmuramoyl-tripeptide--D-alanyl-D-alanine ligase: K1X41_02755.
- UDPMurNAc(oyl-L-Ala-D-gamma-Glu-L-Lys-D-Ala-D-Ala) <=> MurAc(oyl-L-Ala-D-gamma-Glu-L-Lys-D-Ala-D-Ala)-diphospho-undecaprenol. UDPMurNAc(oyl-L-Ala-D-gamma-Glu-L-Lys-D-Ala-D-Ala) + di-trans,poly-cis-Undecaprenyl phosphate <=> UMP + MurAc(oyl-L-Ala-D-gamma-Glu-L-Lys-D-Ala-D-Ala)-diphospho-undecaprenol (R05629, EC 2.7.8.13). Catalysed by phospho-N-acetylmuramoyl-pentapeptide-transferase: mraY.
- MurAc(oyl-L-Ala-D-gamma-Glu-L-Lys-D-Ala-D-Ala)-diphospho-undecaprenol <=> Undecaprenyl-diphospho-N-acetylmuramoyl-(N-acetylglucosamine)-L-alanyl-gamma-D-glutamyl-L-lysyl-D-alanyl-D-alanine. MurAc(oyl-L-Ala-D-gamma-Glu-L-Lys-D-Ala-D-Ala)-diphospho-undecaprenol + UDP-N-acetyl-alpha-D-glucosamine <=> Undecaprenyl-diphospho-N-acetylmuramoyl-(N-acetylglucosamine)-L-alanyl-gamma-D-glutamyl-L-lysyl-D-alanyl-D-alanine + UDP (R05662, EC 2.4.1.227). Catalysed by UDP-N-acetylglucosamine--N-acetylmuramyl-(pentapeptide) pyrophosphoryl-undecaprenol N-acetylglucosamine transferase: K1X41_00070.
- Undecaprenyl-diphospho-N-acetylmuramoyl-(N-acetylglucosamine)-L-alanyl-gamma-D-glutamyl-L-lysyl-D-alanyl-D-alanine <=> Undecaprenyl-diphospho-N-acetylmuramoyl-(N-acetylglucosamine)-L-alanyl-D-isoglutaminyl-L-lysyl-D-alanyl-D-alanine. ATP + Undecaprenyl-diphospho-N-acetylmuramoyl-(N-acetylglucosamine)-L-alanyl-gamma-D-glutamyl-L-lysyl-D-alanyl-D-alanine + Ammonia <=> ADP + Orthophosphate + Undecaprenyl-diphospho-N-acetylmuramoyl-(N-acetylglucosamine)-L-alanyl-D-isoglutaminyl-L-lysyl-D-alanyl-D-alanine (R05030, EC 6.3.5.13). Catalysed by lipid II isoglutaminyl synthase (glutamine-hydrolysing): K1X41_00590; lipid II isoglutaminyl synthase (glutamine-hydrolysing): K1X41_00585.
- XTP <=> Xanthosine 5'-phosphate. XTP + H2O <=> Xanthosine 5'-phosphate + Diphosphate (R02720, EC 3.6.1.66). Catalysed by XTP/dITP diphosphohydrolase: rdgB.
- Pantetheine <=> Pantetheine 4'-phosphate. ATP + Pantetheine <=> ADP + Pantetheine 4'-phosphate (R02971, EC 2.7.1.33). Catalysed by type I pantothenate kinase: coaA.
- UDP-N-acetylmuramoyl-L-alanine <=> UDP-N-acetylmuramate. ATP + UDP-N-acetylmuramate + L-Alanine <=> ADP + Orthophosphate + UDP-N-acetylmuramoyl-L-alanine (R03193, EC 6.3.2.8). Catalysed by UDP-N-acetylmuramate--alanine ligase: murC (K1X41_02725).
- 4-Trimethylammoniobutanal <=> 4-Trimethylammoniobutanoate. 4-Trimethylammoniobutanal + NAD+ + H2O <=> 4-Trimethylammoniobutanoate + NADH + H+ (R03283, EC 1.2.1.3). Catalysed by aldehyde dehydrogenase (NAD+): K1X41_06250.
- Carbamate <=> Carbamoyl phosphate. ATP + Carbamate <=> ADP + Carbamoyl phosphate (R01395, EC 6.3.5.5). Catalysed by carbamoyl-phosphate synthase large subunit: carB; carbamoyl-phosphate synthase small subunit: carA.
- D-Allose 6-phosphate <=> D-Allulose 6-phosphate (R09030, EC 5.3.1.6). Catalysed by ribose 5-phosphate isomerase B: K1X41_00125.
- L-Selenocysteine <=> L-Alanine + Hydrogen selenide. L-Selenocysteine + Reduced acceptor <=> Hydrogen selenide + L-Alanine + Acceptor (R03599, EC 4.4.1.16). Catalysed by cysteine desulfurase / selenocysteine lyase: K1X41_13680.
- Glutaminyl-tRNA <=> L-Glutamyl-tRNA(Gln). Glutaminyl-tRNA + L-Glutamate + Orthophosphate + ADP <=> L-Glutamyl-tRNA(Gln) + L-Glutamine + ATP + H2O (R03905, EC 6.3.5.7). Catalysed by aspartyl-tRNA(Asn)/glutamyl-tRNA(Gln) amidotransferase subunit A: K1X41_14890, gatA (K1X41_15210); aspartyl-tRNA(Asn)/glutamyl-tRNA(Gln) amidotransferase subunit B: gatB (K1X41_15215); aspartyl-tRNA(Asn)/glutamyl-tRNA(Gln) amidotransferase subunit C: gatC (K1X41_15205).
- 3-Hydroxyisovaleryl-CoA <=> 3-Methylcrotonyl-CoA. 3-Hydroxyisovaleryl-CoA <=> 3-Methylcrotonyl-CoA + H2O (R04137, EC 4.2.1.17). Catalysed by enoyl-CoA hydratase: K1X41_03725.
- (2S,3S)-3-Hydroxy-2-methylbutanoyl-CoA <=> 2-Methylbut-2-enoyl-CoA. (2S,3S)-3-Hydroxy-2-methylbutanoyl-CoA <=> 2-Methylbut-2-enoyl-CoA + H2O (R04204, EC 4.2.1.17). Catalysed by enoyl-CoA hydratase: K1X41_03725.
- O-1-Alk-1-enyl-2-acyl-sn-glycero-3-phosphoethanolamine <=> 1-Alkenyl-2-acylglycerol. O-1-Alk-1-enyl-2-acyl-sn-glycero-3-phosphoethanolamine + H2O <=> 1-Alkenyl-2-acylglycerol + Ethanolamine phosphate (R07381, EC 3.1.4.3). Catalysed by phospholipase C: K1X41_14145.
- Phenylpropanoate <=> cis-3-(Carboxy-ethyl)-3,5-cyclo-hexadiene-1,2-diol. Phenylpropanoate + Oxygen + NADH + H+ <=> cis-3-(Carboxy-ethyl)-3,5-cyclo-hexadiene-1,2-diol + NAD+ (R06782, EC 1.14.12.19). Catalysed by 3-phenylpropionate/trans-cinnamate dioxygenase ferredoxin component: K1X41_01780.
- 5-Hydroxyindoleacetaldehyde <=> 5-Hydroxyindoleacetate. 5-Hydroxyindoleacetaldehyde + NAD+ + H2O <=> 5-Hydroxyindoleacetate + H+ + NADH (R04903, EC 1.2.1.3). Catalysed by aldehyde dehydrogenase (NAD+): K1X41_06250.
- L-Selenocystathionine <=> Selenohomocysteine. L-Selenocystathionine + H2O <=> Selenohomocysteine + Ammonia + Pyruvate (R04941, EC 4.4.1.13). Catalysed by cysteine-S-conjugate beta-lyase: K1X41_11140.
- Selenohomocysteine <=> L-Selenomethionine. Selenohomocysteine + 5-Methyltetrahydropteroyltri-L-glutamate <=> L-Selenomethionine + Tetrahydropteroyltri-L-glutamate (R09365, EC 2.1.1.14). Catalysed by 5-methyltetrahydropteroyltriglutamate--homocysteine methyltransferase: metE, K1X41_10680.
- L-Selenomethionine <=> Selenomethionyl-tRNA(Met). ATP + L-Selenomethionine + tRNA(Met) <=> AMP + Diphosphate + Selenomethionyl-tRNA(Met) (R04773, EC 6.1.1.10). Catalysed by methionyl-tRNA synthetase: metG (K1X41_14090).
- trans-3-Chloroacrylic acid <=> trans-3-Chloroallyl aldehyde. trans-3-Chloroallyl aldehyde + H2O <=> trans-3-Chloroacrylic acid + 2 H+ (R05237, EC 1.2.1.3). Catalysed by aldehyde dehydrogenase (NAD+): K1X41_06250.
- trans-3-Chloroallyl aldehyde <=> trans-3-Chloro-2-propene-1-ol. trans-3-Chloro-2-propene-1-ol + NAD+ <=> trans-3-Chloroallyl aldehyde + NADH + H+ (R05233, EC 1.1.1.1). Catalysed by S-(hydroxymethyl)glutathione dehydrogenase / alcohol dehydrogenase: K1X41_03155, K1X41_13950, K1X41_14710; alcohol dehydrogenase, propanol-preferring: adhP, K1X41_08015.
- cis-3-Chloroacrylic acid <=> cis-3-Chloroallyl aldehyde. cis-3-Chloroallyl aldehyde + H2O <=> cis-3-Chloroacrylic acid + 2 H+ (R05238, EC 1.2.1.3). Catalysed by aldehyde dehydrogenase (NAD+): K1X41_06250.
- cis-3-Chloroallyl aldehyde <=> cis-3-Chloro-2-propene-1-ol. cis-3-Chloro-2-propene-1-ol + NAD+ <=> cis-3-Chloroallyl aldehyde + NADH + H+ (R05234, EC 1.1.1.1). Catalysed by S-(hydroxymethyl)glutathione dehydrogenase / alcohol dehydrogenase: K1X41_03155, K1X41_13950, K1X41_14710; alcohol dehydrogenase, propanol-preferring: adhP, K1X41_08015.
- Chloroacetic acid <=> Chloroacetaldehyde. Chloroacetaldehyde + NAD+ + H2O <=> Chloroacetic acid + NADH + H+ (R05286, EC 1.2.1.3). Catalysed by aldehyde dehydrogenase (NAD+): K1X41_06250.
- Adipate semialdehyde <=> Adipate. Adipate semialdehyde + NADP+ + H2O <=> Adipate + NADPH + H+ (R05099, EC 1.2.1.4). Catalysed by NADP-dependent aldehyde dehydrogenase: K1X41_04820.
- 4-Chlorocatechol <=> 5-Chloro-2-hydroxymuconic semialdehyde. 4-Chlorocatechol + Oxygen <=> 5-Chloro-2-hydroxymuconic semialdehyde (R05406, EC 1.13.11.2). Catalysed by catechol 2,3-dioxygenase: K1X41_05605, K1X41_11350.
- L-Allothreonine <=> Glycine. L-Allothreonine <=> Glycine + Acetaldehyde (R06171, EC 4.1.2.48). Catalysed by threonine aldolase: K1X41_08245.
- (R)-Lipoate <=> Lipoyl-AMP. ATP + (R)-Lipoate <=> Diphosphate + Lipoyl-AMP (R07770, EC 6.3.1.20). Catalysed by lipoate---protein ligase: K1X41_09715.
- 1D-chiro-Inositol <=> 1-Keto-D-chiro-inositol. 1D-chiro-Inositol + NAD+ <=> 1-Keto-D-chiro-inositol + NADH + H+ (R09951, EC 1.1.1.369). Catalysed by myo-inositol 2-dehydrogenase / D-chiro-inositol 1-dehydrogenase: iolG.
- (S)-2-Aminobutanoate <=> 2-Oxobutanoate. (S)-2-Aminobutanoate + 2-Oxoglutarate <=> 2-Oxobutanoate + L-Glutamate (R10991, EC 2.6.1.42). Catalysed by branched-chain amino acid aminotransferase: K1X41_03010.
- (R)-Lipoate <=> Enzyme N6-(lipoyl)lysine. ATP + (R)-Lipoate + [Lipoyl-carrier protein]-L-lysine <=> Protein N6-(lipoyl)lysine + AMP + Diphosphate (R11143, EC 6.3.1.20). Catalysed by lipoate---protein ligase: K1X41_09715.
- (R)-Lipoate <=> Lipoylprotein. ATP + (R)-Lipoate + Glycine cleavage system H <=> Lipoylprotein + AMP + Diphosphate (R12433, EC 6.3.1.20). Catalysed by lipoate---protein ligase: K1X41_09715.
- Dihydrolipoate <=> Dihydrolipoyl-AMP. ATP + Dihydrolipoate <=> Dihydrolipoyl-AMP + Diphosphate (R12434). Catalysed by lipoate---protein ligase: K1X41_09715.
- Acyl-[acyl-carrier protein] + Malonyl-[acyl-carrier protein] <=> 3-Oxoacyl-[acyl-carrier protein] + CO2 + Acyl-carrier protein (R02768, EC 2.3.1.179). Catalysed by 3-oxoacyl-[acyl-carrier-protein] synthase II: K1X41_01070.

## Other genes on the map
- atpB (K1X41_14030): F0F1 ATP synthase subunit A [K02108]
- K1X41_14040: F0F1 ATP synthase subunit B [K02109]
- atpE (K1X41_14035): ATP synthase F0 subunit C [K02110]
- atpA (K1X41_14050): F0F1 ATP synthase subunit alpha [K02111; EC 7.1.2.2, 7.2.2.1]
- atpD (K1X41_14060): F0F1 ATP synthase subunit beta [K02112; EC 7.1.2.2, 7.2.2.1]
- K1X41_14045: F0F1 ATP synthase subunit delta [K02113]
- K1X41_14065: F0F1 ATP synthase subunit epsilon [K02114]
- K1X41_14055: F0F1 ATP synthase subunit gamma [K02115]
- ctaD (K1X41_01975): cytochrome c oxidase subunit I [K02274; EC 7.1.1.9]
- coxB (K1X41_01980): cytochrome c oxidase subunit II [K02275; EC 7.1.1.9]
- K1X41_01935: heme-copper oxidase subunit III [K02276; EC 7.1.1.9]
- K1X41_06090: glucosamine-6-phosphate deaminase [K02564; EC 3.5.99.6]
- nagB (K1X41_07310): glucosamine-6-phosphate deaminase [K02564; EC 3.5.99.6]
- K1X41_02765: penicillin-binding protein 2 [K03587; EC 3.4.16.4]
- K1X41_04585: FAD-dependent oxidoreductase [K03885; EC 1.6.5.9]
- K1X41_01940: c-type cytochrome [K03889; EC 7.1.1.8]
- K1X41_01945: Rieske (2Fe-2S) protein [K03890; EC 7.1.1.8]
- K1X41_01950: ubiquinol-cytochrome c reductase cytochrome b subunit [K03891; EC 7.1.1.8]
- K1X41_08960: penicillin-binding protein 2 [K05364]
- K1X41_10255: hypothetical protein [K07258; EC 3.4.16.4]
- K1X41_12540: M15 family metallopeptidase [K07260; EC 3.4.17.14]
- K1X41_07255: C45 family peptidase [K19200]
- K1X41_08330: C45 family peptidase [K19200]
- K1X41_14655: C45 family peptidase [K19200]
- K1X41_01970: cytochrome c oxidase subunit 4 [K27109; EC 7.1.1.9]

## Modules complete in this genome
- Valine/isoleucine biosynthesis, pyruvate => valine / 2-oxobutanoate => isoleucine (M00019)
- Serine biosynthesis, glycerate-3P => serine (M00020)
- Cysteine biosynthesis, serine => cysteine (M00021)
- GABA (gamma-Aminobutyrate) shunt (M00027)
- C10-C20 isoprenoid biosynthesis, bacteria (M00364)
- C10-C20 isoprenoid biosynthesis, archaea (M00365)
- Histidine biosynthesis, PRPP => histidine (M00026)
- Adenine ribonucleotide biosynthesis, IMP => ADP,ATP (M00049)
- Guanine ribonucleotide biosynthesis, IMP => GDP,GTP (M00050)
- Pyrimidine ribonucleotide biosynthesis, UMP => UDP/UTP,CDP/CTP (M00052)
- Deoxyribonucleotide biosynthesis, ADP/GDP/CDP/UDP => dATP/dGTP/dCTP/dUTP (M00053)
- beta-Oxidation, acyl-CoA synthesis (M00086)
- Histidine degradation, histidine => N-formiminoglutamate => glutamate (M00045)
- Succinate dehydrogenase, prokaryotes (M00149)
- Citrate cycle, first carbon oxidation, oxaloacetate => 2-oxoglutarate (M00010)
- Glyoxylate cycle (M00012)
- Glycolysis, core module involving three-carbon compounds (M00002)
- Gluconeogenesis, oxaloacetate => fructose-6P (M00003)
- PRPP biosynthesis, ribose-5P => PRPP (M00005)
- Glycolysis (Embden-Meyerhof pathway), glucose => pyruvate (M00001)
- Threonine biosynthesis, aspartate => homoserine => threonine (M00018)
- Coenzyme A biosynthesis, pantothenate => CoA (M00120)
- C5 isoprenoid biosynthesis, non-mevalonate pathway (M00096)
- Cytochrome bc1 complex respiratory unit (M00151)
- Cytochrome c oxidase, prokaryotes (M00155)
- UDP-Glc biosynthesis, Glc => UDP-Glc (M00549)
- F-type ATPase, prokaryotes and chloroplasts (M00157)
- Phosphate acetyltransferase-acetate kinase pathway, acetyl-CoA => acetate (M00579)
- Leucine biosynthesis, 2-oxoisovalerate => 2-oxoisocaproate (M00432)
- Proline degradation, proline => glutamate (M00970)
- UDP-GlcNAc biosynthesis, prokaryotes, Fru-6P => UDP-GlcNAc (M00909)
- UDP-MurNAc biosynthesis, Fru-6P => UDP-MurNAc (M00995)
- UDP-Galf biosynthesis, UDP-Glc => UDP-Galf (M01004)

## Related pathways
- Glycolysis / Gluconeogenesis; Citrate cycle (TCA cycle); Pentose phosphate pathway; Pentose and glucuronate interconversions; Fructose and mannose metabolism; Galactose metabolism; Fatty acid biosynthesis; Fatty acid degradation; Mycolic acid biosynthesis; Ubiquinone and other terpenoid-quinone biosynthesis; Oxidative phosphorylation; Arginine biosynthesis; Purine metabolism; Pyrimidine metabolism; Alanine, aspartate and glutamate metabolism; Glycine, serine and threonine metabolism; Monobactam biosynthesis; Cysteine and methionine metabolism; Valine, leucine and isoleucine degradation; Valine, leucine and isoleucine biosynthesis; Lysine biosynthesis; Lysine degradation; Penicillin and cephalosporin biosynthesis; Arginine and proline metabolism; Carbapenem biosynthesis; Histidine metabolism; Tyrosine metabolism; Phenylalanine metabolism; Benzoate degradation; Tryptophan metabolism; Phenylalanine, tyrosine and tryptophan biosynthesis; Novobiocin biosynthesis; Phenazine biosynthesis; beta-Alanine metabolism; Taurine and hypotaurine metabolism; Selenocompound metabolism; Cyanoamino acid metabolism; D-Amino acid metabolism; Glutathione metabolism; Starch and sucrose metabolism; Other types of O-glycan biosynthesis; Mannose type O-glycan biosynthesis; Amino sugar and nucleotide sugar metabolism; Streptomycin biosynthesis; O-Antigen nucleotide sugar biosynthesis; O-Antigen repeat unit biosynthesis; Exopolysaccharide biosynthesis; Peptidoglycan biosynthesis; Teichoic acid biosynthesis; Glycerolipid metabolism; Inositol phosphate metabolism; Glycerophospholipid metabolism; Ether lipid metabolism; Arabinogalactan biosynthesis - Mycobacterium; alpha-Linolenic acid metabolism; Pyruvate metabolism; Xylene degradation; Chloroalkane and chloroalkene degradation; Naphthalene degradation; Aminobenzoate degradation; Glyoxylate and dicarboxylate metabolism; Propanoate metabolism; Styrene degradation; Butanoate metabolism; C5-Branched dibasic acid metabolism; One carbon pool by folate; Methane metabolism; Carbon fixation by Calvin cycle; Other carbon fixation pathways; Thiamine metabolism; Riboflavin metabolism; Vitamin B6 metabolism; Nicotinate and nicotinamide metabolism; Pantothenate and CoA biosynthesis; Biotin metabolism; Lipoic acid metabolism; Folate biosynthesis; Porphyrin metabolism; Terpenoid backbone biosynthesis; Carotenoid biosynthesis; Pinene, camphor and geraniol degradation; Nitrogen metabolism; Sulfur metabolism; Caprolactam degradation; Biosynthesis of unsaturated fatty acids; Biosynthesis of type II polyketide products
